Metabolic pathways - Streptomyces harbinensis (part 5 of 7)
KEGG pathway shar01100
Organism: Streptomyces harbinensis (Prokaryotes > Bacteria > Actinomycetota > Streptomyces)
Derived from the reference map by orthology, which does not show that the pathway is active here.
Only part of this genome's gene assignments is listed here.

Further reactions:
2-Oxo-3-hydroxy-4-phosphobutanoate <=> O-Phospho-4-hydroxy-L-threonine. O-Phospho-4-hydroxy-L-threonine + 2-Oxoglutarate <=> 2-Oxo-3-hydroxy-4-phosphobutanoate + L-Glutamate (R05085, EC 2.6.1.52). Catalysed by phosphoserine aminotransferase: HUT13_16695.
Pyridoxine phosphate <=> Pyridoxal phosphate. Pyridoxine phosphate + Oxygen <=> Hydrogen peroxide + Pyridoxal phosphate (R00278, EC 1.4.3.5). Catalysed by pyridoxamine 5'-phosphate oxidase: pdxH (HUT13_16830).
L-4-Hydroxyphenylglycine + L-Arginine + L-Serine <=> Nocardicin G. 5 ATP + 3 L-4-Hydroxyphenylglycine + L-Arginine + L-Serine + H2O <=> 5 AMP + 5 Diphosphate + Nocardicin G + L-4-Hydroxyphenylglycyl-L-arginine (R10880). Catalysed by MbtH protein: HUT13_00290, HUT13_00985.
D-Galactonate <=> 2-Dehydro-3-deoxy-D-galactonate. D-Galactonate <=> 2-Dehydro-3-deoxy-D-galactonate + H2O (R03033, EC 4.2.1.6). Catalysed by galactonate dehydratase: dgoD (HUT13_03845), HUT13_07415.
Cadaverine <=> 5-Aminopentanal. Cadaverine + 2-Oxoglutarate <=> 5-Aminopentanal + L-Glutamate (R12214, EC 2.6.1.82). Catalysed by putrescine aminotransferase: HUT13_21365.
Thiamin monophosphate <=> Thiamine. Thiamin monophosphate + H2O <=> Thiamine + Orthophosphate (R02135, EC 3.1.3.100). Catalysed by ribosome biogenesis GTPase / thiamine phosphate phosphatase: rsgA (HUT13_18900), rsgA (HUT13_24585).
2-trans,6-trans-Farnesal <=> Farnesoic acid. 2-trans,6-trans-Farnesal + NAD+ + H2O <=> Farnesoic acid + NADH + H+ (R08146, EC 1.2.1.3). Catalysed by aldehyde dehydrogenase (NAD+): HUT13_17735.
Maleic acid <=> Fumarate (R01087, EC 5.2.1.1). Catalysed by maleate isomerase: HUT13_19675.
L-Threonine <=> 2-Oxobutanoate. L-Threonine <=> 2-Oxobutanoate + Ammonia (R00996, EC 4.3.1.19). Catalysed by threonine dehydratase: HUT13_17900.
(Gal)1 (GlcNAc)2 (S)1 <=> (Gal)1 (GlcNAc)1 (S)1. G13074 + H2O <=> G01391 + N-Acetyl-D-glucosamine (R07809, EC 3.2.1.52). Catalysed by hexosaminidase: HUT13_17505, HUT13_19355.
(Gal)1 (GlcNAc)2 (S)2 <=> (Gal)1 (GlcNAc)1 (S)1. G13073 + H2O <=> G01391 + N-Acetyl-D-glucosamine 6-sulfate (R07810, EC 3.2.1.52). Catalysed by hexosaminidase: HUT13_17505, HUT13_19355.
N-Acetyl-D-mannosamine 6-phosphate <=> N-Acetylneuraminate 9-phosphate. N-Acetylneuraminate 9-phosphate + Orthophosphate <=> N-Acetyl-D-mannosamine 6-phosphate + Phosphoenolpyruvate + H2O (R04435, EC 2.5.1.56). Catalysed by N-acetylneuraminate synthase: HUT13_17550.
D-Glyceraldehyde 3-phosphate <=> (5-Formylfuran-3-yl)methyl phosphate. (5-Formylfuran-3-yl)methyl phosphate + Orthophosphate + 2 H2O <=> 2 D-Glyceraldehyde 3-phosphate (R10935, EC 4.2.3.153). Catalysed by (5-formylfuran-3-yl)methyl phosphate synthase: HUT13_17420.
Very-long-chain acyl-CoA <=> Very-long-chain alpha-carboxyacyl-CoA. ATP + Very-long-chain acyl-CoA + HCO3- <=> ADP + Orthophosphate + Very-long-chain alpha-carboxyacyl-CoA (R13256, EC 6.4.1.-). Catalysed by acetyl-CoA/propionyl-CoA/long-chain acyl-CoA carboxylase, biotin carboxylase, biotin carboxyl carrier protein: HUT13_17775; propionyl-CoA/long-chain acyl-CoA carboxylase carboxyl transferase subunit: HUT13_17810.
(2R)-3-Sulfolactate <=> 3-Sulfopyruvate. (2R)-3-Sulfolactate + NAD+ <=> 3-Sulfopyruvate + NADH + H+ (R07136, EC 1.1.1.37). Catalysed by malate dehydrogenase: HUT13_17315.
D-Mannonate <=> 2-Dehydro-3-deoxy-D-gluconate. D-Mannonate <=> 2-Dehydro-3-deoxy-D-gluconate + H2O (R05606, EC 4.2.1.8). Catalysed by mannonate dehydratase: HUT13_02070.
3-Oxopropanoate <=> Acetyl-CoA. 3-Oxopropanoate + CoA + NAD+ <=> Acetyl-CoA + CO2 + NADH + H+ (R00705, EC 1.2.1.18, 1.2.1.27). Catalysed by malonate-semialdehyde dehydrogenase (acetylating) / methylmalonate-semialdehyde dehydrogenase: HUT13_11060.
3-Oxopropanoate <=> Acetyl-CoA. 3-Oxopropanoate + CoA + NADP+ <=> Acetyl-CoA + CO2 + NADPH + H+ (R00706, EC 1.2.1.18). Catalysed by malonate-semialdehyde dehydrogenase (acetylating) / methylmalonate-semialdehyde dehydrogenase: HUT13_11060.
2-Hydroxycyclohexane-1-carbonyl-CoA <=> 2-Oxocyclohexane-1-carbonyl-CoA. 2-Hydroxycyclohexane-1-carbonyl-CoA + NAD+ <=> 2-Oxocyclohexane-1-carbonyl-CoA + NADH + H+ (R05582, EC 1.1.1.-). Catalysed by 2-hydroxycyclohexanecarboxyl-CoA dehydrogenase: HUT13_03655.
Ascorbate <=> L-Ascorbate 6-phosphate. Protein N(pi)-phospho-L-histidine + Ascorbate <=> Protein histidine + L-Ascorbate 6-phosphate (R07671, EC 2.7.1.194). Catalysed by ascorbate PTS system EIIB component: HUT13_08685.
L-Serine <=> Pyruvate. L-Serine <=> Pyruvate + Ammonia (R00220, EC 4.3.1.17, 4.3.1.19). Catalysed by L-serine dehydratase: HUT13_21410; threonine dehydratase: HUT13_17900.
3-Aminopropanal <=> beta-Alanine. 3-Aminopropanal + NAD+ + H2O <=> beta-Alanine + NADH + H+ (R00904, EC 1.2.1.3). Catalysed by aldehyde dehydrogenase (NAD+): HUT13_17735.
8-Amino-7-(carboxyamino)nonanoate <=> Dethiobiotin. 8-Amino-7-(carboxyamino)nonanoate + ATP <=> Dethiobiotin + ADP + Orthophosphate (R12934, EC 6.3.3.3). Catalysed by dethiobiotin synthetase: bioD.
UDP-N-acetyl-alpha-D-glucosamine <=> UDP-N-acetyl-2-amino-2-deoxy-D-glucuronate. UDP-N-acetyl-alpha-D-glucosamine + 2 NAD+ + H2O <=> UDP-N-acetyl-2-amino-2-deoxy-D-glucuronate + 2 NADH + 2 H+ (R00421, EC 1.1.1.136). Catalysed by UDP-N-acetyl-D-glucosamine dehydrogenase: HUT13_01095, HUT13_17080.
Decaprenol phosphate + UDP-N-acetyl-D-glucosamine <=> GlcNAc-pyrophosphoryldecaprenol. UDP-N-acetyl-D-glucosamine + Decaprenol phosphate <=> UMP + GlcNAc-pyrophosphoryldecaprenol (R12075, EC 2.7.8.35). Catalysed by UDP-GlcNAc:undecaprenyl-phosphate/decaprenyl-phosphate GlcNAc-1-phosphate transferase: HUT13_20530.
1D-myo-Inositol 3-phosphate <=> myo-Inositol. 1D-myo-Inositol 3-phosphate + H2O <=> myo-Inositol + Orthophosphate (R01187, EC 3.1.3.25). Catalysed by myo-inositol-1(or 4)-monophosphatase: HUT13_22925.
2-Oxo-2,3-dihydrofuran-5-acetate <=> 3-Oxoadipate. 2-Oxo-2,3-dihydrofuran-5-acetate + H2O <=> 3-Oxoadipate (R02991, EC 3.1.1.24). Catalysed by 3-oxoadipate enol-lactonase: HUT13_23105.
1-Acyl-sn-glycerol 3-phosphate <=> Phosphatidate. Phosphatidate + CoA <=> 1-Acyl-sn-glycerol 3-phosphate + Acyl-CoA (R02241, EC 2.3.1.51). Catalysed by 1-acyl-sn-glycerol-3-phosphate acyltransferase: HUT13_02760, HUT13_04340, HUT13_06050.
2-Hydroxy-5-methyl-1-naphthoate <=> 2,7-Dihydroxy-5-methyl-1-naphthoate. 2-Hydroxy-5-methyl-1-naphthoate + 2 Reduced ferredoxin + 2 H+ + Oxygen <=> 2,7-Dihydroxy-5-methyl-1-naphthoate + 2 Oxidized ferredoxin + H2O (R10796, EC 1.14.15.31). Catalysed by 2-hydroxy-5-methyl-1-naphthoate 7-hydroxylase: HUT13_16700.
2,5-Dioxopentanoate <=> 2-Oxoglutarate. 2,5-Dioxopentanoate + NADP+ + H2O <=> 2-Oxoglutarate + NADPH + H+ (R00264, EC 1.2.1.3). Catalysed by aldehyde dehydrogenase (NAD+): HUT13_17735.
1,6-Anhydro-N-acetyl-beta-muramate <=> N-Acetylmuramic acid 6-phosphate. ATP + 1,6-Anhydro-N-acetyl-beta-muramate + H2O <=> ADP + N-Acetylmuramic acid 6-phosphate (R12755, EC 2.7.1.170). Catalysed by anhydro-N-acetylmuramic acid kinase: HUT13_25540.
Prephenate <=> 3-(4-Hydroxyphenyl)pyruvate. Prephenate + NAD+ <=> 3-(4-Hydroxyphenyl)pyruvate + CO2 + NADH + H+ (R01728, EC 1.3.1.12). Catalysed by prephenate dehydrogenase: HUT13_04350.
Benzyl alcohol <=> Benzaldehyde. Benzyl alcohol + NAD+ <=> Benzaldehyde + NADH + H+ (R01763, EC 1.1.1.90). Catalysed by aryl-alcohol dehydrogenase: HUT13_01730, HUT13_17430.
Pectin <=> Pectate. Pectin + n H2O <=> n Methanol + Pectate (R02362, EC 3.1.1.11). Catalysed by pectinesterase: HUT13_01885.
L-Ornithine <=> D-Ornithine (R00672, EC 5.1.1.10). Catalysed by amino-acid racemase: HUT13_21245.
L-Arogenate <=> L-Phenylalanine. L-Arogenate <=> L-Phenylalanine + H2O + CO2 (R00691, EC 4.2.1.51). Catalysed by prephenate dehydratase: pheA.
N-Acetyl-D-mannosamine <=> N-Acetylneuraminate. N-Acetylneuraminate + Orthophosphate <=> N-Acetyl-D-mannosamine + Phosphoenolpyruvate + H2O (R01804, EC 2.5.1.56). Catalysed by N-acetylneuraminate synthase: HUT13_17550.
L-Glutamate 5-semialdehyde <=> L-Glutamate. L-Glutamate 5-semialdehyde + NADP+ + H2O <=> L-Glutamate + NADPH + H+ (R13148, EC 1.2.1.88). Catalysed by 1-pyrroline-5-carboxylate dehydrogenase: pruA (HUT13_21625).
Betaine aldehyde <=> Betaine. Betaine aldehyde + NAD+ + H2O <=> Betaine + NADH + 2 H+ (R02565, EC 1.2.1.8). Catalysed by betaine-aldehyde dehydrogenase: HUT13_22190.
Betaine aldehyde <=> Betaine. Betaine aldehyde + NADP+ + H2O <=> Betaine + NADPH + 2 H+ (R02566, EC 1.2.1.8). Catalysed by betaine-aldehyde dehydrogenase: HUT13_22190.
Starch <=> D-Glucose 1-phosphate. Starch + Orthophosphate <=> Amylose + D-Glucose 1-phosphate (R02111, EC 2.4.1.1). Catalysed by glycogen phosphorylase: glgP (HUT13_21145).
GDP-4-dehydro-6-deoxy-D-mannose <=> GDP-L-fucose. GDP-L-fucose + NADP+ <=> GDP-4-dehydro-6-deoxy-D-mannose + NADPH + H+ (R05692, EC 1.1.1.271). Catalysed by GDP-L-fucose synthase: HUT13_06660.
Hexadecanoic acid <=> Palmitoyl-CoA. ATP + Hexadecanoic acid + CoA <=> AMP + Palmitoyl-CoA + Diphosphate (R01280, EC 6.2.1.3). Catalysed by long-chain-fatty-acid---CoA ligase: HUT13_08200, HUT13_09600, HUT13_09970.
Ubiquinone + NADH + H+ => Ubiquinol + NAD+. Ubiquinone + NADH + H+ + 4 H+ <=> Ubiquinol + NAD+ + 4 H+ (R11945, EC 7.1.1.2). Catalysed by NADH-quinone oxidoreductase subunit A: HUT13_09755, HUT13_09900; NADH-quinone oxidoreductase subunit B: HUT13_09750, HUT13_09895; NADH-quinone oxidoreductase subunit C: HUT13_09745, HUT13_09890; NADH-quinone oxidoreductase subunit D: HUT13_09885, HUT13_12120; NADH-quinone oxidoreductase subunit E: nuoE (HUT13_09880); NADH-quinone oxidoreductase subunit F: nuoF (HUT13_09875); NADH-quinone oxidoreductase subunit G: HUT13_09870; NADH-quinone oxidoreductase subunit H: HUT13_09740, nuoH (HUT13_09865); NADH-quinone oxidoreductase subunit I: HUT13_09735, nuoI (HUT13_09860); NADH-quinone oxidoreductase subunit J: HUT13_09730, HUT13_09855; NADH-quinone oxidoreductase subunit K: nuoK (HUT13_09725), nuoK (HUT13_09850); NADH-quinone oxidoreductase subunit L: HUT13_09720, nuoL (HUT13_09845); NADH-quinone oxidoreductase subunit M: HUT13_09715, HUT13_09840; NADH-quinone oxidoreductase subunit N: HUT13_09710, nuoN (HUT13_09835).
D-Ribose 5-phosphate <=> 5-Phospho-alpha-D-ribose 1-diphosphate. ATP + D-Ribose 5-phosphate <=> AMP + 5-Phospho-alpha-D-ribose 1-diphosphate (R01049, EC 2.7.6.1). Catalysed by ribose-phosphate pyrophosphokinase: HUT13_08385.
D-Ribose 5-phosphate + D-Glyceraldehyde 3-phosphate + L-Glutamine <=> Pyridoxal phosphate. D-Ribose 5-phosphate + D-Glyceraldehyde 3-phosphate + L-Glutamine <=> Pyridoxal phosphate + L-Glutamate + 3 H2O + Orthophosphate (R10089, EC 4.3.3.6). Catalysed by pyridoxal 5'-phosphate synthase pdxS subunit: pdxS (HUT13_02580); pyridoxal 5'-phosphate synthase pdxT subunit: pdxT (HUT13_02575).
2-Oxoadipate <=> Glutaryl-CoA. 2-Oxoadipate + CoA + NAD+ <=> Glutaryl-CoA + CO2 + NADH + H+ (R01933, EC 1.2.1.-). Catalysed by dihydrolipoyl dehydrogenase: lpdA.
Cadaverine <=> N-Hydroxycadaverine. Cadaverine + FADH2 + Oxygen <=> N-Hydroxycadaverine + FAD + H2O (R13598, EC 1.14.13.-). Catalysed by putrescine/cadaverine/1,3-diaminopropane N-hydroxylase: HUT13_03955, HUT13_05340.
Malonyl-[acyl-carrier protein] + Hexadecanoyl-[acp] <=> 3-Oxostearoyl-[acp]. Hexadecanoyl-[acp] + Malonyl-[acyl-carrier protein] <=> 3-Oxostearoyl-[acp] + Acyl-carrier protein + CO2 (R07762, EC 2.3.1.179). Catalysed by 3-oxoacyl-[acyl-carrier-protein] synthase II: HUT13_01630, HUT13_07255.
3-Oxostearoyl-[acp] <=> (3R)-3-Hydroxyoctadecanoyl-[acyl-carrier protein]. 3-Oxostearoyl-[acp] + NADPH + H+ <=> (3R)-3-Hydroxyoctadecanoyl-[acyl-carrier protein] + NADP+ (R07763, EC 1.1.1.100). Catalysed by 3-oxoacyl-[acyl-carrier protein] reductase: HUT13_01865, HUT13_01970, fabG, HUT13_05575, HUT13_13815, HUT13_15970, HUT13_20010, HUT13_26140.
Retinol <=> Retinal. Retinol + NAD+ <=> Retinal + NADH + H+ (R02124, EC 1.1.1.1). Catalysed by alcohol dehydrogenase, propanol-preferring: HUT13_05215, HUT13_21595.
CoA <=> Acyl-carrier protein. CoA + Apo-[acyl-carrier protein] <=> Adenosine 3',5'-bisphosphate + Acyl-carrier protein (R01625, EC 2.7.8.7, 2.7.8.-). Catalysed by holo-[acyl-carrier protein] synthase: HUT13_08985; enterobactin synthetase component D / holo-[acyl-carrier protein] synthase: HUT13_16055; 4'-phosphopantetheinyl transferase: HUT13_05615.
Hexadecanoyl-[acp] <=> Hexadecenoyl-[acyl-carrier protein]. Hexadecanoyl-[acp] + 2 Reduced ferredoxin + Oxygen + 2 H+ <=> Hexadecenoyl-[acyl-carrier protein] + 2 Oxidized ferredoxin + 2 H2O (R08161, EC 1.14.19.2). Catalysed by acyl-[acyl-carrier protein] desaturase: HUT13_01625, HUT13_25425.
Acetoacetyl-CoA <=> Acetoacetate. ATP + Acetoacetate + CoA <=> AMP + Diphosphate + Acetoacetyl-CoA (R01357, EC 6.2.1.16). Catalysed by acetoacetyl-CoA synthetase: HUT13_02220.
Acetoacetyl-CoA <=> (S)-3-Hydroxybutanoyl-CoA. (S)-3-Hydroxybutanoyl-CoA + NADP+ <=> Acetoacetyl-CoA + NADPH + H+ (R01976, EC 1.1.1.157). Catalysed by 3-hydroxybutyryl-CoA dehydrogenase: HUT13_01645, HUT13_02935, HUT13_20635.
3-Oxopropanoate <=> beta-Alanine. beta-Alanine + 2-Oxoglutarate <=> 3-Oxopropanoate + L-Glutamate (R00908, EC 2.6.1.19). Catalysed by 4-aminobutyrate aminotransferase: HUT13_24120; 4-aminobutyrate aminotransferase / (S)-3-amino-2-methylpropionate transaminase / 5-aminovalerate transaminase: gabT.
Propanoyl-CoA <=> Propanoyl phosphate. Propanoyl-CoA + Orthophosphate <=> Propanoyl phosphate + CoA (R00921, EC 2.3.1.8). Catalysed by phosphate acetyltransferase: pta.
Methylmalonate <=> (R)-Methylmalonyl-CoA. Methylmalonate + CoA + ATP <=> (R)-Methylmalonyl-CoA + AMP + Diphosphate (R03383, EC 6.2.1.-). Catalysed by malonyl-CoA/methylmalonyl-CoA synthetase: HUT13_00365.
Propanoyl-CoA <=> 2-Methylacetoacetyl-CoA. Propanoyl-CoA + Acetyl-CoA <=> CoA + 2-Methylacetoacetyl-CoA (R00927, EC 2.3.1.16). Catalysed by acetyl-CoA acyltransferase: HUT13_23295.
Propanoyl-CoA <=> Enzyme N6-(S-propyldihydrolipoyl)lysine. Propanoyl-CoA + Enzyme N6-(dihydrolipoyl)lysine <=> CoA + Enzyme N6-(S-propyldihydrolipoyl)lysine (R10998, EC 2.3.1.168). Catalysed by 2-oxoisovalerate dehydrogenase E2 component (dihydrolipoyl transacylase): HUT13_14465.
2,5-Dichloro-4-oxohex-2-enedioate <=> 2,5-Dichloro-carboxymethylenebut-2-en-4-olide. 2,5-Dichloro-carboxymethylenebut-2-en-4-olide + H2O <=> 2,5-Dichloro-4-oxohex-2-enedioate (R06835, EC 3.1.1.45). Catalysed by carboxymethylenebutenolidase: HUT13_14690.
L-Glutamate <=> L-Glutamine. L-Glutamine + H2O <=> L-Glutamate + Ammonia (R00256, EC 3.5.1.2, 6.3.5.5). Catalysed by carbamoyl-phosphate synthase large subunit: carB; carbamoyl-phosphate synthase small subunit: carA; phosphoribosylformylglycinamidine synthase subunit PurQ / glutaminase: purQ.
L-Glutamate <=> D-Glutamate (R00260, EC 5.1.1.3). Catalysed by glutamate racemase: HUT13_04125.
2-Oxoglutarate <=> L-Glutamate. 2 L-Glutamate + NADP+ <=> L-Glutamine + 2-Oxoglutarate + NADPH + H+ (R00114, EC 1.4.1.13). Catalysed by glutamate synthase (NADPH) large chain: gltB; glutamate synthase (NADPH) small chain: HUT13_05400.
L-Glutamate <=> (S)-1-Pyrroline-5-carboxylate. (S)-1-Pyrroline-5-carboxylate + NAD+ + 2 H2O <=> L-Glutamate + NADH + H+ (R00707, EC 1.2.1.88). Catalysed by 1-pyrroline-5-carboxylate dehydrogenase: pruA.
2-Oxoglutarate <=> L-Glutamate. L-Glutamate + NAD+ + H2O <=> 2-Oxoglutarate + Ammonia + NADH + H+ (R00243, EC 1.4.1.2). Catalysed by glutamate dehydrogenase: HUT13_11325.
(4R)-4-Hydroxy-2-oxoglutarate <=> L-erythro-4-Hydroxyglutamate. L-erythro-4-Hydroxyglutamate + 2-Oxoglutarate <=> (4R)-4-Hydroxy-2-oxoglutarate + L-Glutamate (R05052, EC 2.6.1.1). Catalysed by aspartate aminotransferase: HUT13_05540, HUT13_09385.
L-erythro-4-Hydroxyglutamate <=> L-1-Pyrroline-3-hydroxy-5-carboxylate. L-1-Pyrroline-3-hydroxy-5-carboxylate + NAD+ + 2 H2O <=> L-erythro-4-Hydroxyglutamate + NADH + H+ (R04444, EC 1.2.1.88). Catalysed by 1-pyrroline-5-carboxylate dehydrogenase: pruA.
L-erythro-4-Hydroxyglutamate <=> L-1-Pyrroline-3-hydroxy-5-carboxylate. L-1-Pyrroline-3-hydroxy-5-carboxylate + NADP+ + 2 H2O <=> L-erythro-4-Hydroxyglutamate + NADPH + H+ (R04445, EC 1.2.1.88). Catalysed by 1-pyrroline-5-carboxylate dehydrogenase: pruA.
L-erythro-4-Hydroxyglutamate <=> L-4-Hydroxyglutamate semialdehyde. L-erythro-4-Hydroxyglutamate + NADH + H+ <=> L-4-Hydroxyglutamate semialdehyde + NAD+ + H2O (R05051, EC 1.2.1.88). Catalysed by 1-pyrroline-5-carboxylate dehydrogenase: pruA.
Glyoxylate <=> Glycolate. Glycolate + Acceptor <=> Glyoxylate + Reduced acceptor (R00476, EC 1.1.99.14). Catalysed by glycolate dehydrogenase FAD-linked subunit: HUT13_17380.
Glycine <=> L-Threonine. L-Threonine <=> Glycine + Acetaldehyde (R00751, EC 4.1.2.48). Catalysed by threonine aldolase: HUT13_00175.
Acetate <=> Acetyl adenylate. ATP + Acetate <=> Diphosphate + Acetyl adenylate (R00316, EC 6.2.1.1). Catalysed by acetyl-CoA synthetase: acs.
Acetyl adenylate <=> Acetyl-CoA. Acetyl adenylate + CoA <=> AMP + Acetyl-CoA (R00236, EC 6.2.1.1). Catalysed by acetyl-CoA synthetase: acs.
Acetaldehyde <=> Acetate. Acetaldehyde + NAD+ + H2O <=> Acetate + NADH + H+ (R00710, EC 1.2.1.3). Catalysed by aldehyde dehydrogenase (NAD+): HUT13_17735.
Acetyl phosphate <=> Acetate. Acetyl phosphate + H2O <=> Acetate + Orthophosphate (R00317, EC 3.6.1.7). Catalysed by acylphosphatase: HUT13_21905.
Pyruvate <=> Acetyl-CoA. Pyruvate + CoA + NAD+ <=> Acetyl-CoA + CO2 + NADH + H+ (R00209, EC 1.2.1.104). Catalysed by pyruvate dehydrogenase E1 component: aceE (HUT13_06300), aceE (HUT13_07165); dihydrolipoyl dehydrogenase: lpdA.
Pyruvate <=> L-Cysteine. L-Cysteine + H2O <=> Hydrogen sulfide + Pyruvate + Ammonia (R00782, EC 4.4.1.1). Catalysed by cystathionine gamma-lyase: HUT13_13755.
L-Cystine <=> Thiocysteine. L-Cystine + H2O <=> Pyruvate + Ammonia + Thiocysteine (R02408, EC 4.4.1.1). Catalysed by cystathionine gamma-lyase: HUT13_13755.
L-Cysteate <=> 3-Sulfopyruvate. L-Cysteate + 2-Oxoglutarate <=> 3-Sulfopyruvate + L-Glutamate (R02433, EC 2.6.1.1). Catalysed by aspartate aminotransferase: HUT13_05540, HUT13_09385.
D-Alanine <=> D-Alanyl-D-alanine. ATP + 2 D-Alanine <=> ADP + Orthophosphate + D-Alanyl-D-alanine (R01150, EC 6.3.2.4). Catalysed by D-alanine-D-alanine ligase: HUT13_21805.
Pyruvate <=> Mercaptopyruvate. Mercaptopyruvate + Thioredoxin <=> Hydrogen sulfide + Pyruvate + Thioredoxin disulfide (R03105, EC 2.8.1.2). Catalysed by thiosulfate/3-mercaptopyruvate sulfurtransferase: HUT13_15990, HUT13_22910.
L-Cysteine <=> D-Cysteine (R00903, EC 5.1.1.10). Catalysed by amino-acid racemase: HUT13_21245.
Pyruvate <=> Acetate. Pyruvate + Ubiquinone + H2O <=> Acetate + Ubiquinol + CO2 (R03145, EC 1.2.5.1). Catalysed by pyruvate dehydrogenase (quinone): HUT13_02890, HUT13_07765.
3-Sulfinylpyruvate <=> 3-Sulfino-L-alanine. 3-Sulfino-L-alanine + 2-Oxoglutarate <=> 3-Sulfinylpyruvate + L-Glutamate (R02619, EC 2.6.1.1). Catalysed by aspartate aminotransferase: HUT13_05540, HUT13_09385.
L-Cysteine + [Enzyme]-cysteine <=> [Enzyme]-S-sulfanylcysteine. [Enzyme]-cysteine + L-Cysteine <=> [Enzyme]-S-sulfanylcysteine + L-Alanine (R07460, EC 2.8.1.7). Catalysed by cysteine desulfurase: HUT13_06190, HUT13_21470.
3-Sulfino-L-alanine <=> Hypotaurine. 3-Sulfino-L-alanine <=> Hypotaurine + CO2 (R02466, EC 4.1.1.15). Catalysed by glutamate decarboxylase: HUT13_14670.
Taurine <=> L-Cysteate. L-Cysteate <=> Taurine + CO2 (R01682, EC 4.1.1.15). Catalysed by glutamate decarboxylase: HUT13_14670.
Mercaptopyruvate <=> L-Cysteine. L-Cysteine + 2-Oxoglutarate <=> Mercaptopyruvate + Glutamate (R00896, EC 2.6.1.1). Catalysed by aspartate aminotransferase: HUT13_05540, HUT13_09385.
Phosphoenolpyruvate <=> Pyruvate. Nucleoside triphosphate + Pyruvate <=> NDP + Phosphoenolpyruvate (R02320, EC 2.7.1.40). Catalysed by pyruvate kinase: pyk.
Phosphoenolpyruvate <=> Enolpyruvoyl-2-diphospho-5'-guanosine. Phosphoenolpyruvate + GTP <=> Enolpyruvoyl-2-diphospho-5'-guanosine + Diphosphate (R12646, EC 2.7.7.105). Catalysed by 2-phospho-L-lactate/phosphoenolpyruvate guanylyltransferase: cofC.
Enolpyruvoyl-2-diphospho-5'-guanosine <=> Dehydro coenzyme F420-0. Enolpyruvoyl-2-diphospho-5'-guanosine + 7,8-Didemethyl-8-hydroxy-5-deazariboflavin <=> GMP + Dehydro coenzyme F420-0 (R12648, EC 2.7.8.28). Catalysed by LPPG:FO 2-phospho-L-lactate transferase: HUT13_11495.
Dehydro coenzyme F420-0 <=> Coenzyme F420-0. Coenzyme F420-0 + FMN <=> Dehydro coenzyme F420-0 + Reduced FMN (R12720, EC 1.3.8.17). Catalysed by dehydro coenzyme F420 reductase / coenzyme F420-0:L-glutamate ligase / coenzyme F420-1:gamma-L-glutamate ligase: HUT13_11500.
Oxaloacetate <=> L-Aspartate. L-Aspartate + H2O + Oxygen <=> Oxaloacetate + Ammonia + Hydrogen peroxide (R00357, EC 1.4.3.16). Catalysed by L-aspartate oxidase: HUT13_12090.
2-Oxoglutarate <=> Succinyl-CoA. 2-Oxoglutarate + CoA + NAD+ <=> Succinyl-CoA + CO2 + NADH + H+ (R08549, EC 1.2.1.105). Catalysed by dihydrolipoyl dehydrogenase: lpdA; multifunctional 2-oxoglutarate metabolism enzyme: HUT13_20200.
D-Glutamate <=> D-Glutamine. D-Glutamine + H2O <=> D-Glutamate + Ammonia (R01579, EC 3.5.1.2). Catalysed by phosphoribosylformylglycinamidine synthase subunit PurQ / glutaminase: purQ.
L-Glutamine <=> D-Glutamine (R00579, EC 5.1.1.10). Catalysed by amino-acid racemase: HUT13_21245.
trans,trans-Farnesyl diphosphate <=> Squalene. 2 trans,trans-Farnesyl diphosphate + NADPH + H+ <=> Squalene + 2 Diphosphate + NADP+ (R06223, EC 2.5.1.21). Catalysed by farnesyl-diphosphate farnesyltransferase: HUT13_20945.
trans,trans-Farnesyl diphosphate <=> (1E,4S,5E,7R)-Germacra-1(10),5-dien-11-ol. trans,trans-Farnesyl diphosphate + H2O <=> (1E,4S,5E,7R)-Germacra-1(10),5-dien-11-ol + Diphosphate (R07647, EC 4.2.3.22). Catalysed by germacradienol/geosmin synthase: HUT13_25895.
2-Methylpropanoyl-CoA <=> 2-Methylprop-2-enoyl-CoA. 2-Methylpropanoyl-CoA + Acceptor <=> 2-Methylprop-2-enoyl-CoA + Reduced acceptor (R02661, EC 1.3.8.5, 1.3.8.7). Catalysed by acyl-CoA dehydrogenase: HUT13_05605; short-chain 2-methylacyl-CoA dehydrogenase: HUT13_18815.
2-Methylprop-2-enoyl-CoA <=> (S)-3-Hydroxyisobutyryl-CoA. 2-Methylprop-2-enoyl-CoA + H2O <=> (S)-3-Hydroxyisobutyryl-CoA (R04224, EC 4.2.1.17). Catalysed by enoyl-CoA hydratase: HUT13_21170.
(S)-3-Hydroxyisobutyrate <=> (S)-Methylmalonate semialdehyde. (S)-3-Hydroxyisobutyrate + NAD+ <=> (S)-Methylmalonate semialdehyde + NADH + H+ (R05066, EC 1.1.1.31). Catalysed by 3-hydroxyisobutyrate dehydrogenase: HUT13_07400.
(S)-Methylmalonate semialdehyde <=> Propanoyl-CoA. (S)-Methylmalonate semialdehyde + CoA + NAD+ <=> Propanoyl-CoA + CO2 + NADH + H+ (R00935, EC 1.2.1.27). Catalysed by malonate-semialdehyde dehydrogenase (acetylating) / methylmalonate-semialdehyde dehydrogenase: HUT13_11060.
(S)-Methylmalonate semialdehyde <=> Methylmalonate. (S)-Methylmalonate semialdehyde + NAD+ + H2O <=> Methylmalonate + NADH + H+ (R03869, EC 1.2.1.3). Catalysed by aldehyde dehydrogenase (NAD+): HUT13_17735.
(S)-Methylmalonate semialdehyde <=> L-3-Aminoisobutanoate. L-3-Aminoisobutanoate + 2-Oxoglutarate <=> (S)-Methylmalonate semialdehyde + L-Glutamate (R04188, EC 2.6.1.22). Catalysed by 4-aminobutyrate aminotransferase / (S)-3-amino-2-methylpropionate transaminase / 5-aminovalerate transaminase: gabT.
2-Methylpropanoyl-CoA <=> [Dihydrolipoyllysine-residue (2-methylpropanoyl)transferase] S-(2-methylpropanoyl)dihydrolipoyllysine. 2-Methylpropanoyl-CoA + Enzyme N6-(dihydrolipoyl)lysine <=> CoA + [Dihydrolipoyllysine-residue (2-methylpropanoyl)transferase] S-(2-methylpropanoyl)dihydrolipoyllysine (R02662, EC 2.3.1.168). Catalysed by 2-oxoisovalerate dehydrogenase E2 component (dihydrolipoyl transacylase): HUT13_14465.
Phenylpyruvate <=> 2-Hydroxyphenylacetate. Phenylpyruvate + Oxygen <=> 2-Hydroxyphenylacetate + CO2 (R01372, EC 1.13.11.27). Catalysed by 4-hydroxyphenylpyruvate dioxygenase: hppD.
2-Phenylacetamide <=> Phenylacetic acid. 2-Phenylacetamide + H2O <=> Phenylacetic acid + Ammonia (R02540, EC 3.5.1.4). Catalysed by amidase: HUT13_12025.
Maleylpyruvate <=> 3-Fumarylpyruvate (R03868, EC 5.2.1.4). Catalysed by maleylpyruvate isomerase: HUT13_05130.
Mandelonitrile <=> Prunasin. Prunasin + H2O <=> Mandelonitrile + D-Glucose (R02558, EC 3.2.1.21). Catalysed by beta-glucosidase: HUT13_22265; beta-glucosidase: HUT13_19755, HUT13_25625.
Prunasin <=> Amygdalin. Prunasin + D-Glucose <=> Amygdalin + H2O (R02985, EC 3.2.1.21). Catalysed by beta-glucosidase: HUT13_22265; beta-glucosidase: HUT13_19755, HUT13_25625.
Quercetin <=> Isoquercitrin. Isoquercitrin + H2O <=> Quercetin + beta-D-Glucose (R13065, EC 3.2.1.21). Catalysed by beta-glucosidase: HUT13_22265; beta-glucosidase: HUT13_19755, HUT13_25625.
Itaconate <=> Itaconyl-CoA. ATP + Itaconate + CoA <=> ADP + Orthophosphate + Itaconyl-CoA (R02404, EC 6.2.1.5). Catalysed by succinyl-CoA synthetase alpha subunit: sucD; succinyl-CoA synthetase beta subunit: sucC.
2-Deoxy-5-keto-D-gluconic acid 6-phosphate <=> 2-Deoxy-5-keto-D-gluconic acid. 2-Deoxy-5-keto-D-gluconic acid + ATP <=> 2-Deoxy-5-keto-D-gluconic acid 6-phosphate + ADP (R05661, EC 2.7.1.92). Catalysed by 5-dehydro-2-deoxygluconokinase: iolC (HUT13_11040).
D-Fructose 6-phosphate <=> D-Fructose 1,6-bisphosphate. Diphosphate + D-Fructose 6-phosphate <=> Orthophosphate + D-Fructose 1,6-bisphosphate (R00764, EC 2.7.1.90). Catalysed by ATP-dependent phosphofructokinase / diphosphate-dependent phosphofructokinase: HUT13_20990.
D-Ribulose 5-phosphate <=> D-Ribitol 5-phosphate. D-Ribitol 5-phosphate + NADP+ <=> D-Ribulose 5-phosphate + NADPH + H+ (R01525, EC 1.1.1.405). Catalysed by ribitol-5-phosphate 2-dehydrogenase (NADP+) / D-ribitol-5-phosphate cytidylyltransferase: HUT13_08350.
D-Ribulose 5-phosphate <=> D-Ribulose. ATP + D-Ribulose <=> ADP + D-Ribulose 5-phosphate (R01526, EC 2.7.1.47). Catalysed by D-ribulokinase: HUT13_24765.
GTP <=> Guanosine 3'-diphosphate 5'-triphosphate. ATP + GTP <=> AMP + Guanosine 3'-diphosphate 5'-triphosphate (R00429, EC 2.7.6.5). Catalysed by GTP diphosphokinase / guanosine-3',5'-bis(diphosphate) 3'-diphosphatase: HUT13_02530, HUT13_22705.
Guanosine 3'-diphosphate 5'-triphosphate <=> Guanosine 3',5'-bis(diphosphate). Guanosine 3'-diphosphate 5'-triphosphate + H2O <=> Guanosine 3',5'-bis(diphosphate) + Orthophosphate (R03409, EC 3.6.1.11, 3.6.1.40). Catalysed by exopolyphosphatase / guanosine-5'-triphosphate,3'-diphosphate pyrophosphatase: HUT13_10210, HUT13_11835.
Guanosine 3',5'-bis(diphosphate) <=> GDP. Guanosine 3',5'-bis(diphosphate) + H2O <=> GDP + Diphosphate (R00336, EC 3.1.7.2). Catalysed by GTP diphosphokinase / guanosine-3',5'-bis(diphosphate) 3'-diphosphatase: HUT13_02530, HUT13_22705.
GDP <=> GTP. GTP + Pyruvate <=> GDP + Phosphoenolpyruvate (R00430, EC 2.7.1.40). Catalysed by pyruvate kinase: pyk.
GTP <=> 3',5'-Cyclic GMP. GTP <=> 3',5'-Cyclic GMP + Diphosphate (R00434, EC 4.6.1.1). Catalysed by adenylate cyclase: HUT13_17820.
Guanine <=> GMP. GMP + Diphosphate <=> Guanine + 5-Phospho-alpha-D-ribose 1-diphosphate (R01229, EC 2.4.2.8). Catalysed by hypoxanthine phosphoribosyltransferase: hpt (HUT13_12200).
Xanthine <=> Xanthosine 5'-phosphate. Xanthosine 5'-phosphate + Diphosphate <=> Xanthine + 5-Phospho-alpha-D-ribose 1-diphosphate (R02142, EC 2.4.2.8). Catalysed by hypoxanthine phosphoribosyltransferase: hpt.
Xanthosine 5'-phosphate <=> Xanthosine. Xanthosine 5'-phosphate + H2O <=> Xanthosine + Orthophosphate (R02719, EC 3.1.3.5). Catalysed by 5'-nucleotidase: HUT13_16060; 5'-nucleotidase: HUT13_19565.
Xanthosine <=> Xanthine. Xanthosine + Orthophosphate <=> Xanthine + alpha-D-Ribose 1-phosphate (R02297, EC 2.4.2.1). Catalysed by purine-nucleoside phosphorylase: HUT13_17755.
dGTP <=> dGMP. dGTP + H2O <=> dGMP + Diphosphate (R01855, EC 3.6.1.-). Catalysed by XTP/dITP diphosphohydrolase: rdgB (HUT13_19550).
dGTP <=> Deoxyguanosine. dGTP + H2O <=> Deoxyguanosine + Triphosphate (R01856, EC 3.1.5.1). Catalysed by dGTPase: HUT13_07785.
Deoxyguanosine <=> dGMP. dGMP + H2O <=> Deoxyguanosine + Orthophosphate (R01968, EC 3.1.3.5). Catalysed by 5'-nucleotidase: HUT13_16060; 5'-nucleotidase: HUT13_19565.
Deoxyguanosine <=> Guanine. Deoxyguanosine + Orthophosphate <=> Guanine + 2-Deoxy-D-ribose 1-phosphate (R01969, EC 2.4.2.1). Catalysed by purine-nucleoside phosphorylase: HUT13_17755.
Tetrahydrofolate <=> 10-Formyltetrahydrofolate. 10-Formyltetrahydrofolate + H2O <=> Formate + Tetrahydrofolate (R00944, EC 3.5.1.10). Catalysed by formyltetrahydrofolate deformylase: purU (HUT13_16895).
Folinic acid <=> 5,10-Methenyltetrahydrofolate. ATP + Folinic acid + H+ <=> ADP + Orthophosphate + 5,10-Methenyltetrahydrofolate (R02301, EC 6.3.3.2). Catalysed by 5-formyltetrahydrofolate cyclo-ligase: HUT13_08795.
Tetrahydrofolate <=> 10-Formyltetrahydrofolate. L-Methionyl-tRNA + 10-Formyltetrahydrofolate <=> Tetrahydrofolate + N-Formylmethionyl-tRNA (R03940, EC 2.1.2.9). Catalysed by methionyl-tRNA formyltransferase: HUT13_02320.
Tetrahydrofolate <=> 5,10-Methenyltetrahydrofolate. 5'-Phosphoribosylglycinamide + 5,10-Methenyltetrahydrofolate + H2O <=> 5'-Phosphoribosyl-N-formylglycinamide + Tetrahydrofolate (R04326, EC 2.1.2.2). Catalysed by phosphoribosylglycinamide formyltransferase 1: HUT13_17260.
Thiosulfate <=> Sulfite. Thiosulfate + Cyanide ion <=> Sulfite + Thiocyanate (R01931, EC 2.8.1.1). Catalysed by thiosulfate/3-mercaptopyruvate sulfurtransferase: HUT13_15990, HUT13_22910.
Adenylyl sulfate <=> P1,P4-Bis(5'-adenosyl)tetraphosphate. Adenylyl sulfate + ATP <=> Sulfate + P1,P4-Bis(5'-adenosyl)tetraphosphate (R01618, EC 2.7.7.53). Catalysed by ATP adenylyltransferase: HUT13_02610.
AMP <=> Adenosine. ATP + Adenosine <=> ADP + AMP (R00185, EC 2.7.1.20). Catalysed by adenosine kinase: HUT13_06195.
Adenosine <=> Adenine. Adenosine + Orthophosphate <=> Adenine + alpha-D-Ribose 1-phosphate (R01561, EC 2.4.2.1). Catalysed by purine-nucleoside phosphorylase: HUT13_17755; purine-nucleoside/S-methyl-5'-thioadenosine phosphorylase / adenosine deaminase: pgeF.
AMP <=> Adenine. AMP + Diphosphate <=> Adenine + 5-Phospho-alpha-D-ribose 1-diphosphate (R00190, EC 2.4.2.7). Catalysed by adenine phosphoribosyltransferase: HUT13_02535.
P1,P4-Bis(5'-adenosyl)tetraphosphate <=> ADP. ADP + ATP <=> Orthophosphate + P1,P4-Bis(5'-adenosyl)tetraphosphate (R00126, EC 2.7.7.53). Catalysed by ATP adenylyltransferase: HUT13_02610.
ATP <=> 3',5'-Cyclic AMP. ATP <=> 3',5'-Cyclic AMP + Diphosphate (R00089, EC 4.6.1.1). Catalysed by adenylate cyclase: HUT13_17820.
3',5'-Cyclic AMP <=> AMP. 3',5'-Cyclic AMP + H2O <=> AMP (R00191, EC 3.1.4.53). Catalysed by 3',5'-cyclic-AMP phosphodiesterase: HUT13_07270.
dATP <=> dADP. dATP + Pyruvate <=> dADP + Phosphoenolpyruvate (R01138, EC 2.7.1.40). Catalysed by pyruvate kinase: pyk.
dADP <=> dAMP. ATP + dAMP <=> ADP + dADP (R01547, EC 2.7.4.3). Catalysed by adenylate kinase: HUT13_09100.
dAMP <=> Deoxyadenosine. dAMP + H2O <=> Deoxyadenosine + Orthophosphate (R02088, EC 3.1.3.5). Catalysed by 5'-nucleotidase: HUT13_16060; 5'-nucleotidase: HUT13_19565.
Deoxyadenosine <=> Deoxyinosine. Deoxyadenosine + H2O <=> Deoxyinosine + Ammonia (R02556, EC 3.5.4.4). Catalysed by adenosine deaminase: HUT13_09390, HUT13_17685.
Deoxyadenosine <=> Adenine. Deoxyadenosine + Orthophosphate <=> Adenine + 2-Deoxy-D-ribose 1-phosphate (R02557, EC 2.4.2.1). Catalysed by purine-nucleoside phosphorylase: HUT13_17755.
Methanesulfonic acid <=> Sulfite. Methanesulfonic acid + Reduced FMN + Oxygen <=> FMN + Sulfite + H2O + Formaldehyde (R10206, EC 1.14.14.34, 1.14.14.5). Catalysed by FMN reductase: HUT13_01890, ssuE (HUT13_04080), ssuE (HUT13_23440), ssuE (HUT13_25770); alkanesulfonate monooxygenase: HUT13_24505.
Cob(I)yrinate a,c diamide <=> Adenosyl cobyrinate a,c diamide. Cob(I)yrinate a,c diamide + ATP <=> Adenosyl cobyrinate a,c diamide + Triphosphate (R05220, EC 2.5.1.17). Catalysed by cob(I)alamin adenosyltransferase: HUT13_20620.
1-(5'-Phosphoribosyl)-5-amino-4-imidazolecarboxamide <=> 5-Amino-4-imidazolecarboxyamide. 1-(5'-Phosphoribosyl)-5-amino-4-imidazolecarboxamide + Diphosphate <=> 5-Amino-4-imidazolecarboxyamide + 5-Phospho-alpha-D-ribose 1-diphosphate (R04378, EC 2.4.2.7). Catalysed by adenine phosphoribosyltransferase: HUT13_02535.
Hypoxanthine <=> Deoxyinosine. Deoxyinosine + Orthophosphate <=> Hypoxanthine + 2-Deoxy-D-ribose 1-phosphate (R02748, EC 2.4.2.1). Catalysed by purine-nucleoside phosphorylase: HUT13_17755.
IMP <=> Hypoxanthine. IMP + Diphosphate <=> Hypoxanthine + 5-Phospho-alpha-D-ribose 1-diphosphate (R01132, EC 2.4.2.8). Catalysed by hypoxanthine phosphoribosyltransferase: hpt.
IMP <=> GMP. IMP + Ammonia + NADP+ <=> GMP + NADPH + H+ (R01134, EC 1.7.1.7). Catalysed by GMP reductase: HUT13_02300.
